A KEGG organism pathway
Organism: Streptococcus suis YB51 (serotype 3) (Prokaryotes > Bacteria > Bacilli > Streptococcus)
Derived from the reference map by orthology, which does not show that the pathway is active here.

Reaction sequence 1:
(1) Acetyl-[acyl-carrier protein] + Malonyl-[acyl-carrier protein] => Acetoacetyl-[acp]. Acetyl-[acyl-carrier protein] + Malonyl-[acyl-carrier protein] <=> Acetoacetyl-[acp] + CO2 + Acyl-carrier protein (R04355, EC 2.3.1.179). Catalysed by 3-oxoacyl-[acyl-carrier-protein] synthase II: YB51_8090.
(2) Acetoacetyl-[acp] => (3R)-3-Hydroxybutanoyl-[acyl-carrier protein]. (3R)-3-Hydroxybutanoyl-[acyl-carrier protein] + NADP+ <=> Acetoacetyl-[acp] + NADPH + H+ (R04533, EC 1.1.1.100). Catalysed by 3-oxoacyl-[acyl-carrier protein] reductase: YB51_7045, YB51_8095.
(3) (3R)-3-Hydroxybutanoyl-[acyl-carrier protein] => But-2-enoyl-[acyl-carrier protein]. (3R)-3-Hydroxybutanoyl-[acyl-carrier protein] <=> But-2-enoyl-[acyl-carrier protein] + H2O (R04428, EC 4.2.1.59). Catalysed by 3-hydroxyacyl-[acyl-carrier-protein] dehydratase: YB51_8080.
(4) But-2-enoyl-[acyl-carrier protein] => Butyryl-[acp]. Butyryl-[acp] + NAD+ <=> But-2-enoyl-[acyl-carrier protein] + NADH + H+ (R04429, EC 1.3.1.9). Catalysed by enoyl-[acyl-carrier protein] reductase II: YB51_8105.
(5) Butyryl-[acp] + Malonyl-[acyl-carrier protein] => 3-Oxohexanoyl-[acp]. Butyryl-[acp] + Malonyl-[acyl-carrier protein] <=> 3-Oxohexanoyl-[acp] + CO2 + Acyl-carrier protein (R04952, EC 2.3.1.179). Catalysed by 3-oxoacyl-[acyl-carrier-protein] synthase II: YB51_8090.
(6) 3-Oxohexanoyl-[acp] => (3R)-3-Hydroxyhexanoyl-[acyl-carrier protein]. (3R)-3-Hydroxyhexanoyl-[acyl-carrier protein] + NADP+ <=> 3-Oxohexanoyl-[acp] + NADPH + H+ (R04953, EC 1.1.1.100). Catalysed by 3-oxoacyl-[acyl-carrier protein] reductase: YB51_7045, YB51_8095.
(7) (3R)-3-Hydroxyhexanoyl-[acyl-carrier protein] => trans-Hex-2-enoyl-[acp]. (3R)-3-Hydroxyhexanoyl-[acyl-carrier protein] <=> trans-Hex-2-enoyl-[acp] + H2O (R04954, EC 4.2.1.59). Catalysed by 3-hydroxyacyl-[acyl-carrier-protein] dehydratase: YB51_8080.
(8) trans-Hex-2-enoyl-[acp] => Hexanoyl-[acp]. Hexanoyl-[acp] + NAD+ <=> trans-Hex-2-enoyl-[acp] + NADH + H+ (R04955, EC 1.3.1.9). Catalysed by enoyl-[acyl-carrier protein] reductase II: YB51_8105.
(9) Hexanoyl-[acp] + Malonyl-[acyl-carrier protein] => 3-Oxooctanoyl-[acp]. Hexanoyl-[acp] + Malonyl-[acyl-carrier protein] <=> 3-Oxooctanoyl-[acp] + CO2 + Acyl-carrier protein (R04957, EC 2.3.1.179). Catalysed by 3-oxoacyl-[acyl-carrier-protein] synthase II: YB51_8090.
(10) 3-Oxooctanoyl-[acp] => (3R)-3-Hydroxyoctanoyl-[acyl-carrier protein]. (3R)-3-Hydroxyoctanoyl-[acyl-carrier protein] + NADP+ <=> 3-Oxooctanoyl-[acp] + NADPH + H+ (R04536, EC 1.1.1.100). Catalysed by 3-oxoacyl-[acyl-carrier protein] reductase: YB51_7045, YB51_8095.
(11) (3R)-3-Hydroxyoctanoyl-[acyl-carrier protein] => trans-Oct-2-enoyl-[acp]. (3R)-3-Hydroxyoctanoyl-[acyl-carrier protein] <=> trans-Oct-2-enoyl-[acp] + H2O (R04537, EC 4.2.1.59). Catalysed by 3-hydroxyacyl-[acyl-carrier-protein] dehydratase: YB51_8080.
(12) trans-Oct-2-enoyl-[acp] => Octanoyl-[acp]. Octanoyl-[acp] + NAD+ <=> trans-Oct-2-enoyl-[acp] + NADH + H+ (R04958, EC 1.3.1.9). Catalysed by enoyl-[acyl-carrier protein] reductase II: YB51_8105.
(13) Octanoyl-[acp] + Malonyl-[acyl-carrier protein] => 3-Oxodecanoyl-[acp]. Octanoyl-[acp] + Malonyl-[acyl-carrier protein] <=> 3-Oxodecanoyl-[acp] + CO2 + Acyl-carrier protein (R04960, EC 2.3.1.179). Catalysed by 3-oxoacyl-[acyl-carrier-protein] synthase II: YB51_8090.
(14) 3-Oxodecanoyl-[acp] => (3R)-3-Hydroxydecanoyl-[acyl-carrier protein]. (3R)-3-Hydroxydecanoyl-[acyl-carrier protein] + NADP+ <=> 3-Oxodecanoyl-[acp] + NADPH (R04534, EC 1.1.1.100). Catalysed by 3-oxoacyl-[acyl-carrier protein] reductase: YB51_7045, YB51_8095.
(15) (3R)-3-Hydroxydecanoyl-[acyl-carrier protein] => trans-Dec-2-enoyl-[acp]. (3R)-3-Hydroxydecanoyl-[acyl-carrier protein] <=> trans-Dec-2-enoyl-[acp] + H2O (R04535, EC 4.2.1.59). Catalysed by 3-hydroxyacyl-[acyl-carrier-protein] dehydratase: YB51_8080.
(16) trans-Dec-2-enoyl-[acp] => Decanoyl-[acp]. Decanoyl-[acp] + NAD+ <=> trans-Dec-2-enoyl-[acp] + NADH + H+ (R04961, EC 1.3.1.9). Catalysed by enoyl-[acyl-carrier protein] reductase II: YB51_8105.
(17) Decanoyl-[acp] + Malonyl-[acyl-carrier protein] => 3-Oxododecanoyl-[acp]. Decanoyl-[acp] + Malonyl-[acyl-carrier protein] <=> 3-Oxododecanoyl-[acp] + CO2 + Acyl-carrier protein (R04963, EC 2.3.1.179). Catalysed by 3-oxoacyl-[acyl-carrier-protein] synthase II: YB51_8090.
(18) 3-Oxododecanoyl-[acp] => (3R)-3-Hydroxydodecanoyl-[acyl-carrier protein]. (3R)-3-Hydroxydodecanoyl-[acyl-carrier protein] + NADP+ <=> 3-Oxododecanoyl-[acp] + NADPH + H+ (R04964, EC 1.1.1.100). Catalysed by 3-oxoacyl-[acyl-carrier protein] reductase: YB51_7045, YB51_8095.
(19) (3R)-3-Hydroxydodecanoyl-[acyl-carrier protein] => trans-Dodec-2-enoyl-[acp]. (3R)-3-Hydroxydodecanoyl-[acyl-carrier protein] <=> trans-Dodec-2-enoyl-[acp] + H2O (R04965, EC 4.2.1.59). Catalysed by 3-hydroxyacyl-[acyl-carrier-protein] dehydratase: YB51_8080.
(20) trans-Dodec-2-enoyl-[acp] => Dodecanoyl-[acyl-carrier protein]. Dodecanoyl-[acyl-carrier protein] + NAD+ <=> trans-Dodec-2-enoyl-[acp] + NADH + H+ (R04724, EC 1.3.1.9). Catalysed by enoyl-[acyl-carrier protein] reductase II: YB51_8105.
(21) Dodecanoyl-[acyl-carrier protein] + Malonyl-[acyl-carrier protein] => 3-Oxotetradecanoyl-[acp]. Dodecanoyl-[acyl-carrier protein] + Malonyl-[acyl-carrier protein] <=> 3-Oxotetradecanoyl-[acp] + CO2 + Acyl-carrier protein (R04726, EC 2.3.1.179). Catalysed by 3-oxoacyl-[acyl-carrier-protein] synthase II: YB51_8090.
(22) 3-Oxotetradecanoyl-[acp] => (3R)-3-Hydroxytetradecanoyl-[acyl-carrier protein]. (3R)-3-Hydroxytetradecanoyl-[acyl-carrier protein] + NADP+ <=> 3-Oxotetradecanoyl-[acp] + NADPH + H+ (R04566, EC 1.1.1.100). Catalysed by 3-oxoacyl-[acyl-carrier protein] reductase: YB51_7045, YB51_8095.
(23) (3R)-3-Hydroxytetradecanoyl-[acyl-carrier protein] => trans-Tetradec-2-enoyl-[acp]. (3R)-3-Hydroxytetradecanoyl-[acyl-carrier protein] <=> trans-Tetradec-2-enoyl-[acp] + H2O (R04568, EC 4.2.1.59). Catalysed by 3-hydroxyacyl-[acyl-carrier-protein] dehydratase: YB51_8080.
(24) trans-Tetradec-2-enoyl-[acp] => Tetradecanoyl-[acp]. Tetradecanoyl-[acp] + NAD+ <=> trans-Tetradec-2-enoyl-[acp] + NADH + H+ (R04966, EC 1.3.1.9). Catalysed by enoyl-[acyl-carrier protein] reductase II: YB51_8105.
(25) Tetradecanoyl-[acp] + Malonyl-[acyl-carrier protein] => 3-Oxohexadecanoyl-[acp]. Tetradecanoyl-[acp] + Malonyl-[acyl-carrier protein] <=> 3-Oxohexadecanoyl-[acp] + CO2 + Acyl-carrier protein (R04968, EC 2.3.1.179). Catalysed by 3-oxoacyl-[acyl-carrier-protein] synthase II: YB51_8090.
(26) 3-Oxohexadecanoyl-[acp] => (3R)-3-Hydroxypalmitoyl-[acyl-carrier protein]. (3R)-3-Hydroxypalmitoyl-[acyl-carrier protein] + NADP+ <=> 3-Oxohexadecanoyl-[acp] + NADPH + H+ (R04543, EC 1.1.1.100). Catalysed by 3-oxoacyl-[acyl-carrier protein] reductase: YB51_7045, YB51_8095.
(27) (3R)-3-Hydroxypalmitoyl-[acyl-carrier protein] => trans-Hexadec-2-enoyl-[acp]. (3R)-3-Hydroxypalmitoyl-[acyl-carrier protein] <=> trans-Hexadec-2-enoyl-[acp] + H2O (R04544, EC 4.2.1.59). Catalysed by 3-hydroxyacyl-[acyl-carrier-protein] dehydratase: YB51_8080.
(28) trans-Hexadec-2-enoyl-[acp] => Hexadecanoyl-[acp]. Hexadecanoyl-[acp] + NAD+ <=> trans-Hexadec-2-enoyl-[acp] + NADH + H+ (R04969, EC 1.3.1.9). Catalysed by enoyl-[acyl-carrier protein] reductase II: YB51_8105.

Reaction sequence 2 (genes listed for only part of it):
(1) Acetyl-CoA => Malonyl-CoA. ATP + Acetyl-CoA + HCO3- <=> ADP + Orthophosphate + Malonyl-CoA (R00742, EC 6.4.1.2). Catalysed by acetyl-CoA carboxylase, biotin carboxylase subunit: YB51_8075; acetyl-CoA carboxylase carboxyl transferase subunit alpha: YB51_8065; acetyl-CoA carboxylase carboxyl transferase subunit beta: YB51_8070; acetyl-CoA carboxylase biotin carboxyl carrier protein: YB51_8085.
(2) Malonyl-CoA => Malonyl-[acyl-carrier protein]. Malonyl-CoA + Acyl-carrier protein <=> CoA + Malonyl-[acyl-carrier protein] (R01626, EC 2.3.1.39). Catalysed by [acyl-carrier-protein] S-malonyltransferase: YB51_8100.
(3) From the substrate of step 1: Acetyl-CoA => Acetyl-[acyl-carrier protein]. Reaction R01624. No gene is listed for this step.
(4) Acetyl-[acyl-carrier protein] + Malonyl-[acyl-carrier protein] => Acetoacetyl-[acp]. Reaction R04355 (YB51_8090), as in step 1 of reaction sequence 1.
* Alternative to steps 3-4: Acetyl-CoA + Malonyl-[acyl-carrier protein] => Acetoacetyl-[acp]. Acetyl-CoA + Malonyl-[acyl-carrier protein] <=> Acetoacetyl-[acp] + CoA + CO2 (R10707, EC 2.3.1.180). Catalysed by 3-oxoacyl-[acyl-carrier-protein] synthase III: YB51_8115.

Further reactions:
* 3-Oxohexanoyl-CoA <=> Butanoyl-CoA + Acetyl-CoA. Acetyl-CoA + Butanoyl-CoA <=> CoA + 3-Oxohexanoyl-CoA (R01177, EC 2.3.1.9). Catalysed by acetyl-CoA C-acetyltransferase: YB51_7325.
* Acetoacetyl-CoA <=> Acetyl-CoA. 2 Acetyl-CoA <=> CoA + Acetoacetyl-CoA (R00238, EC 2.3.1.9). Catalysed by acetyl-CoA C-acetyltransferase: YB51_7325.
* Hexadecanoyl-[acp] => 3-Oxostearoyl-[acp]. Hexadecanoyl-[acp] + Malonyl-[acyl-carrier protein] <=> 3-Oxostearoyl-[acp] + Acyl-carrier protein + CO2 (R07762, EC 2.3.1.179). Catalysed by 3-oxoacyl-[acyl-carrier-protein] synthase II: YB51_8090.
* 3-Oxostearoyl-[acp] => (3R)-3-Hydroxyoctadecanoyl-[acyl-carrier protein]. 3-Oxostearoyl-[acp] + NADPH + H+ <=> (3R)-3-Hydroxyoctadecanoyl-[acyl-carrier protein] + NADP+ (R07763, EC 1.1.1.100). Catalysed by 3-oxoacyl-[acyl-carrier protein] reductase: YB51_7045, YB51_8095.
* (3R)-3-Hydroxyoctadecanoyl-[acyl-carrier protein] => (2E)-Octadecenoyl-[acp]. (3R)-3-Hydroxyoctadecanoyl-[acyl-carrier protein] <=> (2E)-Octadecenoyl-[acp] + H2O (R07764, EC 2.3.1.-, 4.2.1.-). Catalysed by 3-hydroxyacyl-[acyl-carrier-protein] dehydratase: YB51_8080.
* (2E)-Octadecenoyl-[acp] => Octadecanoyl-[acyl-carrier protein]. (2E)-Octadecenoyl-[acp] + NADH + H+ <=> Octadecanoyl-[acyl-carrier protein] + NAD+ (R07765, EC 1.3.1.9). Catalysed by enoyl-[acyl-carrier protein] reductase II: YB51_8105.

This pathway is Fatty acid metabolism - Streptococcus suis YB51 (serotype 3).
KEGG pathway ssuy01212
Class: Pathway map

Modules complete in this genome:
* Fatty acid biosynthesis, initiation (M00082)
* Fatty acid biosynthesis, elongation (M00083)

Related pathways:
* Citrate cycle (TCA cycle)
